PWY-5386-1 in an organism or community that the file does not name
Subsystem of Fischerella-sp-NIES-3754 (paromita98/RECONSTRUCTION-OF-GENOME-SCALE-METABOLIC-MODEL), a genome-scale metabolic model of an organism or community that the file does not name. It holds 4 reactions and 2 genes.

1. (R)-S-Lactoylglutathione hydrolase (rxn01274_c0), EC 3.1.2.6, 3.1.2.8
   H2O + (R)-S-Lactoylglutathione -> H+ + GSH + D-Lactate  (cytosol)
   Genes: NZ_AP017305_1_548161_548931

2. (R)-S-Lactoylglutathione methylglyoxal-lyase (isomerizing) (rxn01834_c0), EC 4.4.1.5
   (R)-S-Lactoylglutathione <-> GSH + 2-Oxopropanal  (cytosol)

3. (R)-Lactate:ferricytochrome-c 2-oxidoreductase (rxn00146_c0), EC 1.1.2.4
   2 Cytochrome c3+ + D-Lactate -> 2 H+ + Pyruvate + 2 Cytochrome c2+  (cytosol)
   Genes: NZ_AP017305_1_3643637_3644980

4. S-(2-Hydroxyacyl)glutathione hydrolase (rxn06584_c0), EC 3.1.2.6, 3.1.2.8
   H2O + S-(2-Hydroxyacyl)glutathione -> GSH + 2-Hydroxy carboxylate  (cytosol)
   Genes: NZ_AP017305_1_548161_548931